One subsystem of Path2Models BMID000000140505, a genome-scale metabolic model of Escherichia coli (strain B / REL606): 29 reactions and 41 genes.
The model assigns no subsystems; reactions are grouped by the KEGG pathway of their KEGG reaction, so a group may be only a fragment of its pathway. Arrows are two-way because the pipeline did not curate directions.

reaction | equation | compartment | EC | gene rule | PMID
2-Hydroxy-6-oxonona-2,4-diene-1,9-dioate succinylhydrolase | H2O + 2-Hydroxy-6-oxonona-2,4-diene-1,9-dioate <=> H(+) + succinate(2-) + 2-Hydroxy-2,4-pentadienoate | intracellular | 3.7.1.- | ECB_00303 | -
R02601 | H2O + 2-Hydroxy-2,4-pentadienoate <=> 4-hydroxy-2-oxopentanoate | intracellular | 4.2.1.-, 4.2.1.80 | ECB_00304 or MetaCyc_GCQD_490_MONOMER | -
4-hydroxy-2-oxopentanoate pyruvate-lyase (acetaldehyde-forming) | pyruvate + acetaldehyde <=> 4-hydroxy-2-oxopentanoate | intracellular | 4.1.3.39 | ECB_00306 or MetaCyc_GCQD_492_MONOMER | -
R06789 | H2O + 2-hydroxy-6-ketononatrienedioate <=> H(+) + fumarate(2-) + 2-Hydroxy-2,4-pentadienoate | intracellular | 3.7.1.-, 3.7.1.14 | ECB_00303 or MetaCyc_GCQD_489_MONOMER | -
R04376 | H(+) + 2-Hydroxy-6-oxonona-2,4-diene-1,9-dioate <=> dioxygen + 3-(2,3-dihydroxyphenyl)propanoate | intracellular | 1.13.11.16 | ECB_00302 | -
3-(3-hydroxyphenyl)propanoate,NADH:oxygen oxidoreductase (2-hydroxylating) | H2O + NAD(+) + 3-(2,3-dihydroxyphenyl)propanoate <=> H(+) + NADH(2-) + 3-(3-hydroxyphenyl)propanoate + dioxygen | intracellular | 1.14.13.127 | ECB_00301 or MetaCyc_GCQD_487_MONOMER | -
(2E)-3-(3-hydroxyphenyl)prop-2-enoate,NADH:oxygen oxidoreductase (2-hydroxylating) | H(+) + NADH(2-) + 3-coumarate + dioxygen <=> 2,3-dihydroxy-trans-cinnamate + H2O + NAD(+) | intracellular | 1.14.13.127 | ECB_00301 or MetaCyc_GCQD_487_MONOMER | -
R06788 | H(+) + 2-hydroxy-6-ketononatrienedioate <=> 2,3-dihydroxy-trans-cinnamate + dioxygen | intracellular | 1.13.11.16 | ECB_00302 or MetaCyc_GCQD_488_MONOMER | -
(2E)-3-(cis-5,6-dihydroxycyclohexa-1,3-dien-1-yl)prop-2-enoate:NAD+ oxidoreductase | H(+) + NADH(2-) + 2,3-dihydroxy-trans-cinnamate <=> (2E)-3-(cis-5,6-dihydroxycyclohexa-1,3-dien-1-yl)prop-2-enoate + NAD(+) | intracellular | 1.3.1.87 | ECB_02433 or MetaCyc_GCQD_2647_MONOMER | -
trans-cinnamate,NADH:oxygen oxidoreductase (2,3-hydroxylating) | H(+) + NADH(2-) + dioxygen + (2E)-3-phenylprop-2-enoate <=> (2E)-3-(cis-5,6-dihydroxycyclohexa-1,3-dien-1-yl)prop-2-enoate + NAD(+) | intracellular | 1.14.12.19 | ECB_02430 or ECB_02431 or ECB_02432 or ECB_02434 or MetaCyc_GCQD_2644_MONOMER or MetaCyc_GCQD_2645_MONOMER or MetaCyc_GCQD_2648_MONOMER or MetaCyc_GCQD_2646_MONOMER | -
Phenylacetaldehyde:NAD+ oxidoreductase | H2O + phenylacetaldehyde + NAD(+) <=> 2 H(+) + NADH(2-) + phenylacetate | intracellular | 1.2.1.39, 1.2.1.5 | ECB_01357 or MetaCyc_GCQD_1557_MONOMER | -
3-(cis-5,6-dihydroxycyclohexa-1,3-dien-1-yl)propanoate:NAD+ oxidoreductase | H(+) + NADH(2-) + 3-(2,3-dihydroxyphenyl)propanoate <=> 3-(cis-5,6-dihydroxycyclohexa-1,3-dienyl)propanoate + NAD(+) | intracellular | 1.3.1.87 | ECB_02433 or MetaCyc_GCQD_2647_MONOMER | -
3-phenylpropanoate,NADH:oxygen oxidoreductase (2,3-hydroxylating) | H(+) + NADH(2-) + 3-phenylpropionate + dioxygen <=> 3-(cis-5,6-dihydroxycyclohexa-1,3-dienyl)propanoate + NAD(+) | intracellular | 1.14.12.19 | ECB_02430 or ECB_02431 or ECB_02432 or ECB_02434 or MetaCyc_GCQD_2644_MONOMER or MetaCyc_GCQD_2645_MONOMER or MetaCyc_GCQD_2648_MONOMER or MetaCyc_GCQD_2646_MONOMER | -
acetaldehyde:NAD+ oxidoreductase (CoA-acetylating) | H(+) + NADH(2-) + acetyl-CoA(4-) <=> CoA + acetaldehyde + NAD(+) | intracellular | 1.2.1.10 | ECB_00305 or ECB_01215 or ECB_02346 or MetaCyc_GCQD_491_MONOMER or MetaCyc_GCQD_1416_MONOMER | -
(S)-3-hydroxyacyl-CoA:NAD+ oxidoreductase | H(+) + NADH(2-) + 3-oxoadipyl-CoA(5-) <=> 3-hydroxyadipyl-CoA + NAD(+) | intracellular | 1.1.1.157, 1.1.1.35 | ECB_02265 or ECB_03737 | -
(3S)-3-hydroxyacyl-CoA hydro-lyase | H2O + 2,3-didehydroadipoyl-CoA <=> 3-hydroxyadipyl-CoA | intracellular | 4.2.1.17 | ECB_02265 or ECB_03737 | -
L-phenylalanine:NAD+ oxidoreductase (deaminating) | H2O + NAD(+) + L-phenylalanine <=> H(+) + NADH(2-) + NH4(+) + keto-phenylpyruvate | intracellular | 1.4.1.20, 1.4.1.9 | ECB_00932 or ECB_01923 or ECB_03926 | -
Phenylethylalcohol:NAD+ oxidoreductase | H(+) + NADH(2-) + phenylacetaldehyde <=> 2-phenylethanol + NAD(+) | intracellular | 1.1.1.1, 1.1.1.90 | - | -
Phenethylamine:oxygen oxidoreductase (deaminating) | H2O + dioxygen + phenylethylamine <=> NH4(+) + hydrogen peroxide + phenylacetaldehyde | intracellular | 1.4.3.21, 1.4.3.22, 1.4.3.4, 1.4.3.6 | ECB_01358 | -
D-phenylalanine:acceptor oxidoreductase (deaminating) | H2O + D-phenylalanine zwitterion + an oxidized electron acceptor <=> NH4(+) + keto-phenylpyruvate + AH2 | intracellular | 1.4.99.1 | ECB_01164 | -
L-Phenylalanine:oxygen oxidoreductase (deaminating) | H2O + dioxygen + L-phenylalanine <=> NH4(+) + keto-phenylpyruvate + hydrogen peroxide | intracellular | 1.4.3.2 | ECB_00932 or ECB_01923 or ECB_03926 | -
L-Phenylalanine:2-oxoglutarate aminotransferase | 2-oxoglutarate + L-phenylalanine <=> keto-phenylpyruvate + L-glutamate | intracellular | 2.6.1.1, 2.6.1.24, 2.6.1.42, 2.6.1.5, 2.6.1.57, 2.6.1.58, 2.6.1.60, 2.6.1.7, 2.6.1.9 | ECB_03926 or ECB_01923 or ECB_00932 or MetaCyc_GCQD_1131_MONOMER or MetaCyc_GCQD_3888_MONOMER or MetaCyc_GCQD_4187_MONOMER | -
L-phenylalanine:pyruvate aminotransferase | pyruvate + L-phenylalanine <=> keto-phenylpyruvate + L-alanine zwitterion | intracellular | 2.6.1.58 | ECB_00932 or ECB_01923 or ECB_03926 | -
phenylpyruvate carboxy-lyase (phenylacetaldehyde-forming) | H(+) + keto-phenylpyruvate <=> CO(2) + phenylacetaldehyde | intracellular | 4.1.1.-, 4.1.1.43 | - | -
L-Phenylalanine:oxygen 2-oxidoreductase (decarboxylating) | dioxygen + L-phenylalanine <=> CO(2) + 2-phenylacetamide | intracellular | 1.11.1.21, 1.11.1.7 | ECB_03828 | -
L-phenylalanine carboxy-lyase (phenylethylamine-forming) | H(+) + L-phenylalanine <=> CO(2) + phenylethylamine | intracellular | 4.1.1.28, 4.1.1.53 | - | -
Aldehyde:NADP+ oxidoreductase | H2O + phenylacetaldehyde + NADP(+) <=> H(+) + H(+) + phenylacetate + NADPH | intracellular | 1.2.1.39, 1.2.1.5 | ECB_01357 | -
Succinyl-CoA:acetyl-CoA C-acyltransferase | CoA + 3-oxoadipyl-CoA(5-) <=> acetyl-CoA(4-) + succinyl-CoA(5-) | intracellular | 2.3.1.-, 2.3.1.16, 2.3.1.174 | ECB_02266 or ECB_03736 | -
4-Coumarate:CoA ligase (AMP-forming) | diphosphate(3-) + AMP + 4-coumaroyl-CoA <=> CoA + ATP + trans-4-coumarate | intracellular | 6.2.1.12 | MetaCyc_GCQD_4202_MONOMER | -

Genes: ECB_00306, MetaCyc_GCQD_492_MONOMER, ECB_00304, MetaCyc_GCQD_490_MONOMER, ECB_00303, MetaCyc_GCQD_489_MONOMER, ECB_00302, MetaCyc_GCQD_488_MONOMER, ECB_00301, MetaCyc_GCQD_487_MONOMER, ECB_01358, ECB_03926, ECB_01923, ECB_00932, MetaCyc_GCQD_1131_MONOMER, MetaCyc_GCQD_3888_MONOMER, MetaCyc_GCQD_4187_MONOMER, ECB_01164, ECB_01357, MetaCyc_GCQD_1557_MONOMER, ECB_02430, ECB_02431, ECB_02432, ECB_02434, MetaCyc_GCQD_2644_MONOMER, MetaCyc_GCQD_2645_MONOMER, MetaCyc_GCQD_2648_MONOMER, MetaCyc_GCQD_2646_MONOMER, ECB_02433, MetaCyc_GCQD_2647_MONOMER, ECB_03828, ECB_02266, ECB_03736, ECB_00305, ECB_01215, ECB_02346, MetaCyc_GCQD_491_MONOMER, MetaCyc_GCQD_1416_MONOMER, ECB_02265, ECB_03737, MetaCyc_GCQD_4202_MONOMER

Subsystem: Phenylalanine metabolism